A KEGG organism pathway
Organism: Picosynechococcus sp. PCC 73109 (Prokaryotes > Bacteria > Cyanobacteriota > Picosynechococcus)
The steps and any description are KEGG's general ones. This genome's genes are matched to them by orthology.
Only part of this genome's gene assignments is listed here.

[Interactions and regulation (reference wiring, genes placed by orthology)]
Sulfate/Thiosulfate is linked to the complex of AWQ23_04150 [cysA] + AWQ23_04145 [cysW] + AWQ23_04140 [cysU] (relation type not given).
Orthophosphate is linked to AWQ23_09535 [pstB] (relation type not given).
Nitrate/Nitrite/Cyanate is linked to the complex of AWQ23_04470 [nrtC]/AWQ23_15510 [nrtC] + AWQ23_04465 [nrtB]/AWQ23_15520 [nrtB] + AWQ23_04460 [nrtA]/AWQ23_05975 [nrtA]/AWQ23_15515 [nrtA] (relation type not given).
Orthophosphoric monoester is linked to the complex of AWQ23_03720 [phnC]/AWQ23_15340 [phnC] + AWQ23_15345 [phnE] (relation type not given).
Fe3+ is linked to AWQ23_04515 [afuC]/AWQ23_15160 [afuC] (relation type not given).
Lipopolysaccharide is linked to AWQ23_04005 [lptB] (relation type not given).
L-Valine/L-Leucine/L-Isoleucine is linked to livG (relation type not given).
Glycine/L-Alanine/L-Glutamine is linked to AWQ23_12805 [natD] (relation type not given).
Sucrose/Maltose/alpha,alpha-Trehalose is linked to AWQ23_10205 [aglF] (relation type not given).
Chitobiose is linked to AWQ23_06450 [chiG] (relation type not given).
Phospholipid is linked to AWQ23_07035 [mlaE] (relation type not given).
Manganese is linked to AWQ23_08875 [mntA] (relation type not given).
Zinc cation is linked to the complex of AWQ23_12465 [znuC] + AWQ23_12470 [znuA] (relation type not given).
Biotin is linked to AWQ23_00940 [ecfA1] (relation type not given).

[Genes]
livG (AWQ23_10010): branched-chain amino acid transport system ATP-binding protein [K01995]
AWQ23_04515: ABC transporter [K02010; EC 7.2.2.7]
AWQ23_15160: ABC transporter [K02010; EC 7.2.2.7]
AWQ23_09535: phosphate ABC transporter ATP-binding protein [K02036; EC 7.3.2.1]
AWQ23_03720: ABC transporter ATP-binding protein [K02041; EC 7.3.2.2]
AWQ23_15340: phosphonate ABC transporter ATP-binding protein [K02041; EC 7.3.2.2]
AWQ23_15345: phosphonate ABC transporter permease [K02042]
AWQ23_04150: sulfate ABC transporter ATP-binding protein [K02045; EC 7.3.2.3]
AWQ23_04140: sulfate/thiosulfate transport system permease protein [K02046]
AWQ23_04145: sulfate/thiosulfate transport system permease protein [K02047]
AWQ23_07035: ABC transporter permease [K02066]
AWQ23_04005: LPS export ABC transporter ATP-binding protein [K06861; EC 7.5.2.5]
AWQ23_12470: cation ABC transporter substrate-binding protein [K09815]
AWQ23_12465: ABC transporter [K09817; EC 7.2.2.20]
AWQ23_10205: ABC transporter [K10233]
AWQ23_02210: hypothetical protein [K11085; EC 7.5.2.6]
AWQ23_08875: manganese transporter [K11603; EC 7.2.2.5]
AWQ23_12805: branched-chain amino acid ABC transporter permease [K11956]
AWQ23_04460: nitrate/nitrite transport system substrate-binding protein [K15576]
AWQ23_05975: nitrate/nitrite transport system substrate-binding protein [K15576]
AWQ23_15515: nitrate/nitrite transport system substrate-binding protein [K15576]
AWQ23_04465: nitrate/nitrite transport system permease protein [K15577]
AWQ23_15520: nitrate/nitrite transport system permease protein [K15577]
AWQ23_04470: sulfate ABC transporter ATP-binding protein [K15578; EC 7.3.2.4]
AWQ23_15510: bacitracin ABC transporter ATP-binding protein [K15578; EC 7.3.2.4]
AWQ23_00940: LuxR family transcriptional regulator [K16786; EC 7.-.-.-]
AWQ23_06450: sugar ABC transporter permease [K17246]
AWQ23_13910: hypothetical protein [K18889]
AWQ23_03715: long-chain fatty acid--CoA ligase [K18890]
AWQ23_04130: sulfate/thiosulfate transport system substrate-binding protein [K23163]

The pathway described above: ABC transporters - Picosynechococcus sp. PCC 73109
KEGG pathway syv02010
Class: Environmental Information Processing > Membrane transport
